One subsystem of Lactobacillus backii strain TMW 1.1991 (Tjmoutinho/Lactobacillus), a genome-scale metabolic model of Loigolactobacillus backii: 8 reactions and 11 genes.
The model file names no subsystems; reactions are grouped by the subsystem or pathway that their identifiers have in BiGG, VMH, KEGG or MetaCyc, so a group may be only a fragment of its pathway.

- UTP + D-Tagatose 6-phosphate <=> UDP + H+ + D-Tagatose 1,6-biphosphate in the cytosol. UTP:D-Tagatose 6-phosphate 1-phosphotransferase (EC 2.7.1.11), encoded by 375175_._21_._peg_._1206 or 375175_._21_._peg_._1459.
- CTP + D-Tagatose 6-phosphate <=> H+ + CDP + D-Tagatose 1,6-biphosphate in the cytosol. CTP:D-Tagatose 6-phosphate 1-phosphotransferase (EC 2.7.1.11), encoded by 375175_._21_._peg_._1206 or 375175_._21_._peg_._1459.
- ATP + D-Tagatose 6-phosphate <=> ADP + H+ + D-Tagatose 1,6-biphosphate in the cytosol. ATP:D-tagatose-6-phosphate 1-phosphotransferase (EC 2.7.1.11, 2.7.1.144, 2.7.1.56), encoded by 375175_._21_._peg_._1041 or 375175_._21_._peg_._931 or (375175_._21_._peg_._1206 or 375175_._21_._peg_._1459).
- ITP + D-Tagatose 6-phosphate <=> H+ + IDP + D-Tagatose 1,6-biphosphate in the cytosol. ITP:D-Tagatose 6-phosphate 1-phosphotransferase (EC 2.7.1.11), encoded by 375175_._21_._peg_._1206 or 375175_._21_._peg_._1459.
- D-Tagatose 1,6-biphosphate <=> Glycerone-phosphate + Glyceraldehyde3-phosphate in the cytosol. D-tagatose 1,6-bisphosphate D-glyceraldehyde-3-phosphate-lyase (glycerone-phosphate-forming) (EC 4.1.2.40), encoded by 375175_._21_._peg_._2406 or 375175_._21_._peg_._2566 or 375175_._21_._peg_._2641 or 375175_._21_._peg_._2661.
- UDP-glucose <=> UDP-galactose in the cytosol. UDPglucose 4-epimerase (EC 5.1.3.2), encoded by 375175_._21_._peg_._1657.
- UDP-galactose <=> UDP-D-galacto-1,4-furanose in the cytosol. UDP-D-galactopyranose furanomutase (EC 5.4.99.9), encoded by 375175_._21_._peg_._406.
- UTP + D-Galactose 1-phosphate <=> PPi + UDP-galactose in the cytosol. UTP:alpha-D-galactose-1-phosphate uridylyltransferase (EC 2.7.7.10), encoded by 375175_._21_._peg_._182.

Subsystem: Galactose metabolism